Inositol phosphate metabolism in an organism or community that the file does not name
Subsystem of SRR9205571.asm1 (Gibbons-Lab/2021_microbiome_course_data), a genome-scale metabolic model of an organism or community that the file does not name. It holds 3 reactions and 4 genes.
The model file names no subsystems; reactions are grouped by the subsystem or pathway that their identifiers have in BiGG, VMH, KEGG or MetaCyc, so a group may be only a fragment of its pathway.

- D-Glucose 6-phosphate -> 1D-myo-Inositol 1-phosphate in the cytosol. Myo Inositol 1 phosphate synthase (EC 5.5.1.4), encoded by k141_82_7 or k141_85_21. MetaNetX MNXR101571.
- D-Glucose 6-phosphate <-> 1D-myo-Inositol 3-phosphate in the cytosol. 1D-myo-inositol-3-phosphate lyase (isomerizing) (EC 5.5.1.4), encoded by k141_85_21. Rhea 10716, 10717; KEGG R07324; MetaNetX MNXR101575.
- H2O + 1D-myo-Inositol 3-phosphate -> Myo-Inositol + Phosphate in the cytosol. 1D-myo-Inositol 3-phosphate phosphohydrolase (EC 3.1.3.25), encoded by k141_62_45 or k141_77_31. Rhea 30739, 30740; KEGG R01187; MetaNetX MNXR101574.

Genes: k141_82_7, k141_85_21, k141_62_45, k141_77_31